Microbial metabolism in diverse environments - Acinetobacter baumannii MDR-TJ (part 2 of 2)
KEGG pathway abr01120
Organism: Acinetobacter baumannii MDR-TJ (Prokaryotes > Bacteria > other Gammaproteobacteria > Acinetobacter)
Derived from the reference map by orthology, which does not show that the pathway is active here.

[Further reactions]
  L-Glutamate <=> L-Glutamyl-tRNA(Glu). tRNA(Glu) + L-Glutamate + ATP <=> L-Glutamyl-tRNA(Glu) + Diphosphate + AMP (R05578, EC 6.1.1.17). Catalysed by glutamyl-tRNA synthetase: ABTJ_00286.
  L-Glutamyl-tRNA(Glu) <=> (S)-4-Amino-5-oxopentanoate. L-Glutamyl-tRNA(Glu) + NADPH + H+ <=> (S)-4-Amino-5-oxopentanoate + tRNA(Glu) + NADP+ (R04109, EC 1.2.1.70). Catalysed by glutamyl-tRNA reductase: ABTJ_02975.
  (S)-4-Amino-5-oxopentanoate <=> 5-Aminolevulinate. 5-Aminolevulinate <=> (S)-4-Amino-5-oxopentanoate (R02272, EC 5.4.3.8). Catalysed by glutamate-1-semialdehyde 2,1-aminomutase: ABTJ_01043.
  5-Aminolevulinate <=> Porphobilinogen. 2 5-Aminolevulinate <=> Porphobilinogen + 2 H2O (R00036, EC 4.2.1.24). Catalysed by porphobilinogen synthase: ABTJ_02906.
  Porphobilinogen <=> Hydroxymethylbilane. 4 Porphobilinogen + H2O <=> Hydroxymethylbilane + 4 Ammonia (R00084, EC 2.5.1.61). Catalysed by hydroxymethylbilane synthase: ABTJ_03512.
  Hydroxymethylbilane <=> Uroporphyrinogen III. Hydroxymethylbilane <=> Uroporphyrinogen III + H2O (R03165, EC 4.2.1.75). Catalysed by uroporphyrinogen-III synthase: ABTJ_03511.
  Uroporphyrinogen III <=> Precorrin 2. 2 S-Adenosyl-L-methionine + Uroporphyrinogen III <=> 2 S-Adenosyl-L-homocysteine + Precorrin 2 (R03194, EC 2.1.1.107). Catalysed by uroporphyrin-III C-methyltransferase / precorrin-2 dehydrogenase / sirohydrochlorin ferrochelatase: ABTJ_00736.
  Precorrin 2 <=> Sirohydrochlorin. Precorrin 2 + NAD+ <=> Sirohydrochlorin + NADH + H+ (R03947, EC 1.3.1.76). Catalysed by uroporphyrin-III C-methyltransferase / precorrin-2 dehydrogenase / sirohydrochlorin ferrochelatase: ABTJ_00736.
  Isocitrate <=> Glyoxylate. Isocitrate <=> Succinate + Glyoxylate (R00479, EC 4.1.3.1). Catalysed by isocitrate/methylisocitrate lyase: ABTJ_02803.
  3-Phospho-D-glycerate <=> 3-Phosphonooxypyruvate. 3-Phospho-D-glycerate + NAD+ <=> 3-Phosphonooxypyruvate + NADH + H+ (R01513, EC 1.1.1.95). Catalysed by D-3-phosphoglycerate dehydrogenase / 2-oxoglutarate reductase: ABTJ_00340, ABTJ_01811.
  D-Glyceraldehyde 3-phosphate <=> 3-Phospho-D-glycerate. D-Glyceraldehyde 3-phosphate + NADP+ + H2O <=> 3-Phospho-D-glycerate + NADPH + H+ (R01058, EC 1.2.1.9). Catalysed by glyceraldehyde-3-phosphate dehydrogenase (NADP+): ABTJ_03286.
  D-Ribose 5-phosphate <=> 5-Phospho-alpha-D-ribose 1-diphosphate. ATP + D-Ribose 5-phosphate <=> AMP + 5-Phospho-alpha-D-ribose 1-diphosphate (R01049, EC 2.7.6.1). Catalysed by ribose-phosphate pyrophosphokinase: ABTJ_01837, ABTJ_02983.
  L-Serine <=> O-Acetyl-L-serine. L-Serine + Acetyl-CoA <=> O-Acetyl-L-serine + CoA (R00586, EC 2.3.1.30). Catalysed by serine O-acetyltransferase: ABTJ_02208, ABTJ_02264.
  Hydrogen sulfide + O-Acetyl-L-serine <=> Acetate + L-Cysteine. O-Acetyl-L-serine + Hydrogen sulfide <=> L-Cysteine + Acetate (R00897, EC 2.5.1.47). Catalysed by cysteine synthase: ABTJ_03626.
  L-Serine <=> 5,10-Methylenetetrahydromethanopterin. L-Serine + 5,6,7,8-Tetrahydromethanopterin <=> 5,10-Methylenetetrahydromethanopterin + Glycine + H2O (R09099, EC 2.1.2.1). Catalysed by glycine hydroxymethyltransferase: ABTJ_01211.
  2-Phospho-D-glycerate <=> 3-Phospho-D-glycerate (R01518, EC 5.4.2.12). Catalysed by 2,3-bisphosphoglycerate-independent phosphoglycerate mutase: ABTJ_03542.
  alpha-D-Glucose 6-phosphate <=> beta-D-Fructose 6-phosphate (R02740, EC 5.3.1.9). Catalysed by glucose-6-phosphate isomerase: ABTJ_03745.
  Toluate <=> cis-1,2-Dihydroxy-4-methylcyclohexa-3,5-diene-1-carboxylate. Toluate + Oxygen + NADPH + H+ <=> cis-1,2-Dihydroxy-4-methylcyclohexa-3,5-diene-1-carboxylate + NADP+ (R05291, EC 1.14.12.-). Catalysed by benzoate/toluate 1,2-dioxygenase subunit alpha: ABTJ_02514; benzoate/toluate 1,2-dioxygenase subunit beta: ABTJ_02515; benzoate/toluate 1,2-dioxygenase reductase component: ABTJ_02516.
  cis-1,2-Dihydroxy-4-methylcyclohexa-3,5-diene-1-carboxylate <=> 4-Methylcatechol. cis-1,2-Dihydroxy-4-methylcyclohexa-3,5-diene-1-carboxylate + NADP+ <=> 4-Methylcatechol + CO2 + NADPH + H+ (R05293, EC 1.3.1.67). Catalysed by dihydroxycyclohexadiene carboxylate dehydrogenase: ABTJ_02517.
  4-Maleylacetoacetate <=> 4-Fumarylacetoacetate (R03181, EC 5.2.1.2). Catalysed by maleylacetoacetate isomerase: ABTJ_00069.
  3,4-Dihydroxybenzoate <=> 3-Carboxy-cis,cis-muconate. 3,4-Dihydroxybenzoate + Oxygen <=> 3-Carboxy-cis,cis-muconate (R01631, EC 1.13.11.3). Catalysed by protocatechuate 3,4-dioxygenase, alpha subunit: ABTJ_01714; protocatechuate 3,4-dioxygenase, beta subunit: ABTJ_01713.
  4-Hydroxybenzoate <=> 3,4-Dihydroxybenzoate. 4-Hydroxybenzoate + Oxygen + NADPH + H+ <=> 3,4-Dihydroxybenzoate + NADP+ + H2O (R01298, EC 1.14.13.2). Catalysed by p-hydroxybenzoate 3-monooxygenase: ABTJ_02336.
  Benzoate <=> (1R,6S)-1,6-Dihydroxycyclohexa-2,4-diene-1-carboxylate. Benzoate + NADPH + H+ + Oxygen <=> (1R,6S)-1,6-Dihydroxycyclohexa-2,4-diene-1-carboxylate + NADP+ (R05622, EC 1.14.12.10). Catalysed by benzoate/toluate 1,2-dioxygenase subunit alpha: ABTJ_02514; benzoate/toluate 1,2-dioxygenase subunit beta: ABTJ_02515; benzoate/toluate 1,2-dioxygenase reductase component: ABTJ_02516.
  S-(Hydroxymethyl)glutathione <=> S-Formylglutathione. S-(Hydroxymethyl)glutathione + NAD+ <=> S-Formylglutathione + NADH + H+ (R06983, EC 1.1.1.284). Catalysed by S-(hydroxymethyl)glutathione dehydrogenase / alcohol dehydrogenase: ABTJ_01898, ABTJ_p2068.
  S-Formylglutathione <=> Formate. S-Formylglutathione + H2O <=> Formate + Glutathione (R00527, EC 3.1.2.12). Catalysed by S-formylglutathione hydrolase: ABTJ_03130, ABTJ_p2067.
  D-Gluconic acid <=> 6-Phospho-D-gluconate. ATP + D-Gluconic acid <=> ADP + 6-Phospho-D-gluconate (R01737, EC 2.7.1.12). Catalysed by gluconokinase: ABTJ_03287.
  D-Gluconic acid <=> 2-Keto-D-gluconic acid. D-Gluconic acid + NADP+ <=> 2-Keto-D-gluconic acid + NADPH + H+ (R01739, EC 1.1.1.215). Catalysed by glyoxylate/hydroxypyruvate/2-ketogluconate reductase: ABTJ_01269.
  L-Aspartate 4-semialdehyde <=> (2S,4S)-4-Hydroxy-2,3,4,5-tetrahydrodipicolinate. L-Aspartate 4-semialdehyde + Pyruvate <=> (2S,4S)-4-Hydroxy-2,3,4,5-tetrahydrodipicolinate + H2O (R10147, EC 4.3.3.7). Catalysed by 4-hydroxy-tetrahydrodipicolinate synthase: ABTJ_00061, ABTJ_02893, ABTJ_03601.
  L-2,4-Diaminobutanoate <=> 1,3-Diaminopropane. L-2,4-Diaminobutanoate <=> 1,3-Diaminopropane + CO2 (R07650, EC 4.1.1.86). Catalysed by L-2,4-diaminobutyrate decarboxylase: ABTJ_01055.
  3-Hydroxypimeloyl-CoA <=> 3-Oxopimeloyl-CoA. 3-Hydroxypimeloyl-CoA + NAD+ <=> 3-Oxopimeloyl-CoA + NADH + H+ (R05305, EC 1.1.1.35). Catalysed by 3-hydroxyacyl-CoA dehydrogenase / enoyl-CoA hydratase / 3-hydroxybutyryl-CoA epimerase: ABTJ_00604; 3-hydroxyacyl-CoA dehydrogenase / enoyl-CoA hydratase / 3-hydroxybutyryl-CoA epimerase / enoyl-CoA isomerase: ABTJ_03469.
  3-Oxopimeloyl-CoA <=> Glutaryl-CoA. 3-Oxopimeloyl-CoA + CoA <=> Glutaryl-CoA + Acetyl-CoA (R05586, EC 2.3.1.16). Catalysed by acetyl-CoA acyltransferase: ABTJ_03470.
  Xanthine <=> Urate. Xanthine + NAD+ + H2O <=> Urate + NADH + H+ (R02103, EC 1.17.1.4). Catalysed by xanthine dehydrogenase small subunit: ABTJ_01153; xanthine dehydrogenase large subunit: ABTJ_01154.
  5-Hydroxyisourate <=> 5-Hydroxy-2-oxo-4-ureido-2,5-dihydro-1H-imidazole-5-carboxylate. 5-Hydroxyisourate + H2O <=> 5-Hydroxy-2-oxo-4-ureido-2,5-dihydro-1H-imidazole-5-carboxylate (R06601, EC 3.5.2.17). Catalysed by 5-hydroxyisourate hydrolase: ABTJ_00128.
  5-Hydroxy-2-oxo-4-ureido-2,5-dihydro-1H-imidazole-5-carboxylate <=> (S)-Allantoin. 5-Hydroxy-2-oxo-4-ureido-2,5-dihydro-1H-imidazole-5-carboxylate <=> (S)-Allantoin + CO2 (R06604, EC 4.1.1.97). Catalysed by 2-oxo-4-hydroxy-4-carboxy-5-ureidoimidazoline decarboxylase: ABTJ_00129.
  (S)-Allantoin <=> Allantoate. (S)-Allantoin + H2O <=> Allantoate (R02425, EC 3.5.2.5). Catalysed by allantoinase: ABTJ_00130.
  Allantoate <=> (S)-Ureidoglycolate + Urea. Allantoate + H2O <=> (S)-Ureidoglycolate + Urea (R02422, EC 3.5.3.4). Catalysed by allantoicase: ABTJ_00124.
  Urea <=> HCO3- + Ammonia. Urea + 2 H2O <=> HCO3- + 2 Ammonia (R13420, EC 3.5.1.5). Catalysed by urease subunit alpha: ABTJ_02797; urease subunit beta: ABTJ_02798; urease subunit gamma: ABTJ_02799.
  Ammonia <=> L-Glutamine. ATP + L-Glutamate + Ammonia <=> ADP + Orthophosphate + L-Glutamine (R00253, EC 6.3.1.2). Catalysed by glutamine synthetase: ABTJ_01164.
  (S)-Allantoin <=> (R)(-)-Allantoin (R03925, EC 5.1.99.3). Catalysed by allantoin racemase: ABTJ_02227.
  Urate <=> 5-Hydroxyisourate. Urate + NADH + H+ + Oxygen <=> 5-Hydroxyisourate + NAD+ + H2O (R09514, EC 1.14.13.113). Catalysed by FAD-dependent urate hydroxylase: ABTJ_00125.
  Acrylic acid <=> Acrylamide. Acrylic acid + Ammonia <=> Acrylamide + H2O (R05551, EC 3.5.1.4). Catalysed by amidase: ABTJ_01732.
  3'-Phosphoadenylyl sulfate <=> Adenylyl sulfate. 3'-Phosphoadenylyl sulfate + H2O <=> Adenylyl sulfate + Orthophosphate (R00508, EC 3.1.3.7). Catalysed by 3'(2'), 5'-bisphosphate nucleotidase: ABTJ_02064.
  O-Succinyl-L-homoserine + Hydrogen sulfide <=> L-Homocysteine + Succinate (R01288, EC 2.5.1.-). Catalysed by O-succinylhomoserine sulfhydrylase: ABTJ_01992.
  Hydrogen sulfide <=> Polysulfide. n Hydrogen sulfide + n Quinone <=> Polysulfide + n Hydroquinone (R10152, EC 1.8.5.4). Catalysed by sulfide:quinone oxidoreductase: ABTJ_01964.
  3-Oxoadipate <=> 3-Oxoadipyl-CoA. Succinyl-CoA + 3-Oxoadipate <=> Succinate + 3-Oxoadipyl-CoA (R02990, EC 2.8.3.6). Catalysed by 3-oxoadipate CoA-transferase, alpha subunit: ABTJ_01706, ABTJ_01749, ABTJ_02314; 3-oxoadipate CoA-transferase, beta subunit: ABTJ_01707, ABTJ_01748, ABTJ_02313.
  Thiosulfate <=> Sulfite. Thiosulfate + Cyanide ion <=> Sulfite + Thiocyanate (R01931, EC 2.8.1.1). Catalysed by thiosulfate/3-mercaptopyruvate sulfurtransferase: ABTJ_00098.
  D-Glucose 1-phosphate <=> UDP-glucose. UTP + D-Glucose 1-phosphate <=> Diphosphate + UDP-glucose (R00289, EC 2.7.7.9). Catalysed by UTP--glucose-1-phosphate uridylyltransferase: ABTJ_03747.
  UDP-glucose <=> UDP-glucuronate. UDP-glucose + H2O + 2 NAD+ <=> UDP-glucuronate + 2 NADH + 2 H+ (R00286, EC 1.1.1.22). Catalysed by UDPglucose 6-dehydrogenase: ABTJ_03746.
  O-Phospho-L-serine <=> L-Serine. O-Phospho-L-serine + H2O <=> L-Serine + Orthophosphate (R00582, EC 3.1.3.3). Catalysed by phosphoserine phosphatase: ABTJ_00093; phosphoserine / homoserine phosphotransferase: ABTJ_00689.
  (R)-Lactate <=> Pyruvate. (R)-Lactate + NAD+ <=> Pyruvate + NADH + H+ (R00704, EC 1.1.1.28). Catalysed by D-lactate dehydrogenase (quinone): ABTJ_03739.
  Ethanol <=> Acetaldehyde. Ethanol + NADP+ <=> Acetaldehyde + NADPH + H+ (R00746, EC 1.1.1.2). Catalysed by alcohol/geraniol dehydrogenase (NADP+): ABTJ_00046; alcohol dehydrogenase (NADP+): ABTJ_01830.
  Ethanol <=> Acetaldehyde. Ethanol + NAD+ <=> Acetaldehyde + NADH + H+ (R00754, EC 1.1.1.1). Catalysed by S-(hydroxymethyl)glutathione dehydrogenase / alcohol dehydrogenase: ABTJ_01898, ABTJ_p2068; alcohol dehydrogenase: ABTJ_01445.
  D-Fructose 1-phosphate <=> Glycerone phosphate. D-Fructose 1-phosphate <=> Glycerone phosphate + D-Glyceraldehyde (R02568, EC 4.1.2.13). Catalysed by fructose-bisphosphate aldolase, class II: ABTJ_02116.
  alpha-D-Glucose <=> beta-D-Glucose (R01602, EC 5.1.3.3). Catalysed by aldose 1-epimerase: ABTJ_02846.
  D-Glucose 1-phosphate <=> alpha-D-Glucose 6-phosphate (R00959, EC 5.4.2.2). Catalysed by phosphomannomutase / phosphoglucomutase: ABTJ_02925.
  Butanoyl-CoA <=> Crotonoyl-CoA. Butanoyl-CoA + FAD <=> FADH2 + Crotonoyl-CoA (R01175, EC 1.3.8.1). Catalysed by butyryl-CoA dehydrogenase: ABTJ_03705.
  Pyridoxamine <=> Pyridoxal. Pyridoxamine + H2O + Oxygen <=> Pyridoxal + Ammonia + Hydrogen peroxide (R01710, EC 1.4.3.5). Catalysed by pyridoxamine 5'-phosphate oxidase: ABTJ_00165.
  Pyridoxine <=> Pyridoxal. Pyridoxine + Oxygen <=> Pyridoxal + Hydrogen peroxide (R01711, EC 1.4.3.5). Catalysed by pyridoxamine 5'-phosphate oxidase: ABTJ_00165.
  L-Homoserine <=> O-Phospho-L-homoserine. ATP + L-Homoserine <=> ADP + O-Phospho-L-homoserine (R01771, EC 2.7.1.39). Catalysed by phosphoserine / homoserine phosphotransferase: ABTJ_00689; homoserine kinase type II: ABTJ_00245.
  O-Phospho-L-homoserine <=> L-Threonine. O-Phospho-L-homoserine + H2O <=> L-Threonine + Orthophosphate (R01466, EC 4.2.3.1). Catalysed by threonine synthase: ABTJ_03536.
  L-Homoserine <=> L-Aspartate 4-semialdehyde. L-Homoserine + NAD+ <=> L-Aspartate 4-semialdehyde + NADH + H+ (R01773, EC 1.1.1.3). Catalysed by homoserine dehydrogenase: ABTJ_01962, ABTJ_03535.
  L-Homoserine <=> L-Aspartate 4-semialdehyde. L-Homoserine + NADP+ <=> L-Aspartate 4-semialdehyde + NADPH + H+ (R01775, EC 1.1.1.3). Catalysed by homoserine dehydrogenase: ABTJ_01962, ABTJ_03535.
  L-Homoserine <=> O-Succinyl-L-homoserine. Succinyl-CoA + L-Homoserine <=> CoA + O-Succinyl-L-homoserine (R01777, EC 2.3.1.46). Catalysed by homoserine O-acetyltransferase/O-succinyltransferase: ABTJ_03302.
  N-Succinyl-LL-2,6-diaminoheptanedioate <=> LL-2,6-Diaminoheptanedioate. N-Succinyl-LL-2,6-diaminoheptanedioate + H2O <=> Succinate + LL-2,6-Diaminoheptanedioate (R02734, EC 3.5.1.18). Catalysed by succinyl-diaminopimelate desuccinylase: ABTJ_00651.
  LL-2,6-Diaminoheptanedioate <=> meso-2,6-Diaminoheptanedioate (R02735, EC 5.1.1.7). Catalysed by diaminopimelate epimerase: ABTJ_00841.
  meso-2,6-Diaminoheptanedioate <=> L-Lysine. meso-2,6-Diaminoheptanedioate <=> L-Lysine + CO2 (R00451, EC 4.1.1.20). Catalysed by diaminopimelate decarboxylase: ABTJ_00840, ABTJ_03701.
  L-Fuculose 1-phosphate <=> (S)-Lactaldehyde + Glycerone phosphate. L-Fuculose 1-phosphate <=> Glycerone phosphate + (S)-Lactaldehyde (R02262, EC 4.1.2.17). Catalysed by L-fuculose-phosphate aldolase: ABTJ_03600.
  D-Fructose <=> D-Fructose 1-phosphate. Protein N(pi)-phospho-L-histidine + D-Fructose <=> Protein histidine + D-Fructose 1-phosphate (R03232, EC 2.7.1.202). Catalysed by fructose PTS system EIIBC or EIIC component: ABTJ_01647.
  2-Carboxy-2,5-dihydro-5-oxofuran-2-acetate <=> 3-Carboxy-cis,cis-muconate (R03307, EC 5.5.1.2). Catalysed by 3-carboxy-cis,cis-muconate cycloisomerase: ABTJ_01709.
  2-Carboxy-2,5-dihydro-5-oxofuran-2-acetate <=> 2-Oxo-2,3-dihydrofuran-5-acetate. 2-Carboxy-2,5-dihydro-5-oxofuran-2-acetate <=> 2-Oxo-2,3-dihydrofuran-5-acetate + CO2 (R03470, EC 4.1.1.44). Catalysed by 4-carboxymuconolactone decarboxylase: ABTJ_01183, ABTJ_01712, ABTJ_01829, ABTJ_02340.
  Geraniol <=> Geranial. Geraniol + NADP+ <=> Geranial + NADPH + H+ (R03581, EC 1.1.1.183). Catalysed by alcohol/geraniol dehydrogenase (NADP+): ABTJ_00046.
  Geranoyl-CoA <=> 3-(4-Methylpent-3-en-1-yl)pent-2-enedioyl-CoA. ATP + Geranoyl-CoA + HCO3- <=> ADP + Orthophosphate + 3-(4-Methylpent-3-en-1-yl)pent-2-enedioyl-CoA (R03494, EC 6.4.1.5). Catalysed by geranyl-CoA carboxylase alpha subunit: ABTJ_00494; geranyl-CoA carboxylase beta subunit: ABTJ_00491.
  3-(4-Methylpent-3-en-1-yl)pent-2-enedioyl-CoA <=> 3-Hydroxy-3-(4-methylpent-3-en-1-yl)glutaryl-CoA. 3-Hydroxy-3-(4-methylpent-3-en-1-yl)glutaryl-CoA <=> 3-(4-Methylpent-3-en-1-yl)pent-2-enedioyl-CoA + H2O (R03493, EC 4.2.1.57). Catalysed by isohexenylglutaconyl-CoA hydratase: ABTJ_00493.
  3-Hydroxy-3-(4-methylpent-3-en-1-yl)glutaryl-CoA <=> 7-Methyl-3-oxo-6-octenoyl-CoA. 3-Hydroxy-3-(4-methylpent-3-en-1-yl)glutaryl-CoA <=> 7-Methyl-3-oxo-6-octenoyl-CoA + Acetate (R08090, EC 4.1.3.4). Catalysed by hydroxymethylglutaryl-CoA lyase: ABTJ_02305.
  7-Methyl-3-oxo-6-octenoyl-CoA <=> 5-Methylhex-4-enoyl-CoA + Acetyl-CoA. 7-Methyl-3-oxo-6-octenoyl-CoA + CoA <=> 5-Methylhex-4-enoyl-CoA + Acetyl-CoA (R08091, EC 2.3.1.16). Catalysed by acetyl-CoA acyltransferase: ABTJ_03470.
  (2E)-5-Methylhexa-2,4-dienoyl-CoA <=> 3-Hydroxy-5-methylhex-4-enoyl-CoA. (2E)-5-Methylhexa-2,4-dienoyl-CoA + H2O <=> 3-Hydroxy-5-methylhex-4-enoyl-CoA (R08093, EC 4.2.1.17). Catalysed by enoyl-CoA hydratase: ABTJ_02317, ABTJ_02366, ABTJ_03704; 3-hydroxyacyl-CoA dehydrogenase / enoyl-CoA hydratase / 3-hydroxybutyryl-CoA epimerase: ABTJ_00604; 3-hydroxyacyl-CoA dehydrogenase / enoyl-CoA hydratase / 3-hydroxybutyryl-CoA epimerase / enoyl-CoA isomerase: ABTJ_03469.
  3-Hydroxy-5-methylhex-4-enoyl-CoA <=> 5-Methyl-3-oxo-4-hexenoyl-CoA. 3-Hydroxy-5-methylhex-4-enoyl-CoA + NAD+ <=> 5-Methyl-3-oxo-4-hexenoyl-CoA + NADH + H+ (R08094, EC 1.1.1.35). Catalysed by 3-hydroxyacyl-CoA dehydrogenase / enoyl-CoA hydratase / 3-hydroxybutyryl-CoA epimerase: ABTJ_00604; 3-hydroxyacyl-CoA dehydrogenase / enoyl-CoA hydratase / 3-hydroxybutyryl-CoA epimerase / enoyl-CoA isomerase: ABTJ_03469.
  5-Methyl-3-oxo-4-hexenoyl-CoA <=> 3-Methylcrotonyl-CoA. 5-Methyl-3-oxo-4-hexenoyl-CoA + CoA <=> 3-Methylcrotonyl-CoA + Acetyl-CoA (R08095, EC 2.3.1.16). Catalysed by acetyl-CoA acyltransferase: ABTJ_03470.
  2-Aminoethylphosphonate <=> Phosphonoacetaldehyde. 2-Aminoethylphosphonate + Pyruvate <=> Phosphonoacetaldehyde + L-Alanine (R04152, EC 2.6.1.37). Catalysed by 2-aminoethylphosphonate-pyruvate transaminase: ABTJ_02330.
  O-Phospho-L-serine <=> 3-Phosphonooxypyruvate. O-Phospho-L-serine + 2-Oxoglutarate <=> 3-Phosphonooxypyruvate + L-Glutamate (R04173, EC 2.6.1.52). Catalysed by phosphoserine aminotransferase: ABTJ_00855.
  2,3,4,5-Tetrahydrodipicolinate <=> (2S,4S)-4-Hydroxy-2,3,4,5-tetrahydrodipicolinate. 2,3,4,5-Tetrahydrodipicolinate + NAD+ + H2O <=> (2S,4S)-4-Hydroxy-2,3,4,5-tetrahydrodipicolinate + NADH + H+ (R04198, EC 1.17.1.8). Catalysed by 4-hydroxy-tetrahydrodipicolinate reductase: ABTJ_00039.
  2,3,4,5-Tetrahydrodipicolinate <=> (2S,4S)-4-Hydroxy-2,3,4,5-tetrahydrodipicolinate. 2,3,4,5-Tetrahydrodipicolinate + NADP+ + H2O <=> (2S,4S)-4-Hydroxy-2,3,4,5-tetrahydrodipicolinate + NADPH + H+ (R04199, EC 1.17.1.8). Catalysed by 4-hydroxy-tetrahydrodipicolinate reductase: ABTJ_00039.
  3-Chloro-cis,cis-muconate <=> Protoanemonin. 3-Chloro-cis,cis-muconate <=> Protoanemonin + Hydrochloric acid + CO2 (R05390, EC 5.5.1.1). Catalysed by muconate cycloisomerase: ABTJ_01752.
  2,3,4,5-Tetrahydrodipicolinate <=> N-Succinyl-2-L-amino-6-oxoheptanedioate. Succinyl-CoA + 2,3,4,5-Tetrahydrodipicolinate + H2O <=> CoA + N-Succinyl-2-L-amino-6-oxoheptanedioate (R04365, EC 2.3.1.117). Catalysed by 2,3,4,5-tetrahydropyridine-2,6-dicarboxylate N-succinyltransferase: ABTJ_00900.
  N-Succinyl-LL-2,6-diaminoheptanedioate <=> N-Succinyl-2-L-amino-6-oxoheptanedioate. N-Succinyl-LL-2,6-diaminoheptanedioate + 2-Oxoglutarate <=> N-Succinyl-2-L-amino-6-oxoheptanedioate + L-Glutamate (R04475, EC 2.6.1.17). Catalysed by acetylornithine/N-succinyldiaminopimelate aminotransferase: ABTJ_01659; N-succinyldiaminopimelate aminotransferase: ABTJ_02198.
  Chloroacetaldehyde <=> Chloroacetic acid. Chloroacetaldehyde + NAD+ + H2O <=> Chloroacetic acid + NADH + H+ (R05286, EC 1.2.1.3). Catalysed by aldehyde dehydrogenase (NAD+): ABTJ_01104.
  4-Methylmuconolactone <=> 3-Methyl-cis,cis-hexadienedioate (R05300, EC 5.5.1.1). Catalysed by muconate cycloisomerase: ABTJ_01752.
  trans-3-Chloro-2-propene-1-ol <=> trans-3-Chloroallyl aldehyde. trans-3-Chloro-2-propene-1-ol + NAD+ <=> trans-3-Chloroallyl aldehyde + NADH + H+ (R05233, EC 1.1.1.1). Catalysed by S-(hydroxymethyl)glutathione dehydrogenase / alcohol dehydrogenase: ABTJ_01898, ABTJ_p2068; alcohol dehydrogenase: ABTJ_01445.
  trans-3-Chloroallyl aldehyde <=> trans-3-Chloroacrylic acid. trans-3-Chloroallyl aldehyde + H2O <=> trans-3-Chloroacrylic acid + 2 H+ (R05237, EC 1.2.1.3). Catalysed by aldehyde dehydrogenase (NAD+): ABTJ_01104.
  cis-3-Chloro-2-propene-1-ol <=> cis-3-Chloroallyl aldehyde. cis-3-Chloro-2-propene-1-ol + NAD+ <=> cis-3-Chloroallyl aldehyde + NADH + H+ (R05234, EC 1.1.1.1). Catalysed by S-(hydroxymethyl)glutathione dehydrogenase / alcohol dehydrogenase: ABTJ_01898, ABTJ_p2068; alcohol dehydrogenase: ABTJ_01445.
  cis-3-Chloroallyl aldehyde <=> cis-3-Chloroacrylic acid. cis-3-Chloroallyl aldehyde + H2O <=> cis-3-Chloroacrylic acid + 2 H+ (R05238, EC 1.2.1.3). Catalysed by aldehyde dehydrogenase (NAD+): ABTJ_01104.
  Phenylacetaldehyde <=> Phenylacetic acid. Phenylacetaldehyde + NAD+ + H2O <=> Phenylacetic acid + NADH + H+ (R02536, EC 1.2.1.39). Catalysed by phenylacetaldehyde dehydrogenase: ABTJ_01744.
  Benzoylacetyl-CoA <=> Benzoyl-CoA. Benzoylacetyl-CoA + CoA <=> Benzoyl-CoA + Acetyl-CoA (R05506, EC 2.3.1.16). Catalysed by acetyl-CoA acyltransferase: ABTJ_03470.
  Phenylpropanoate <=> cis-3-(Carboxy-ethyl)-3,5-cyclo-hexadiene-1,2-diol. Phenylpropanoate + Oxygen + NADH + H+ <=> cis-3-(Carboxy-ethyl)-3,5-cyclo-hexadiene-1,2-diol + NAD+ (R06782, EC 1.14.12.19). Catalysed by 3-phenylpropionate/trans-cinnamate dioxygenase ferredoxin reductase component: ABTJ_02860.
  4-Chlorocatechol <=> 3-Chloro-cis,cis-muconate. 4-Chlorocatechol + Oxygen <=> 3-Chloro-cis,cis-muconate (R04258, EC 1.13.11.1). Catalysed by catechol 1,2-dioxygenase: ABTJ_01750.
  Urea-1-carboxylate <=> CO2. Urea-1-carboxylate + H2O <=> 2 CO2 + 2 Ammonia (R00005, EC 3.5.1.54). Catalysed by allophanate hydrolase: ABTJ_02420.
  1-Hydroxymethylnaphthalene <=> 1-Naphthaldehyde. 1-Hydroxymethylnaphthalene + NAD+ <=> 1-Naphthaldehyde + NADH + H+ (R06917, EC 1.1.1.1). Catalysed by S-(hydroxymethyl)glutathione dehydrogenase / alcohol dehydrogenase: ABTJ_01898, ABTJ_p2068; alcohol dehydrogenase: ABTJ_01445.
  (2-Naphthyl)methanol <=> 2-Naphthaldehyde. (2-Naphthyl)methanol + NAD+ <=> 2-Naphthaldehyde + NADH + H+ (R06927, EC 1.1.1.1). Catalysed by S-(hydroxymethyl)glutathione dehydrogenase / alcohol dehydrogenase: ABTJ_01898, ABTJ_p2068; alcohol dehydrogenase: ABTJ_01445.
  2-Phenylacetamide <=> Phenylacetic acid. 2-Phenylacetamide + H2O <=> Phenylacetic acid + Ammonia (R02540, EC 3.5.1.4). Catalysed by amidase: ABTJ_01732.
  Thiobenzamide <=> Thiobenzamide S-oxide. Thiobenzamide + Oxygen + NADPH + H+ <=> Thiobenzamide S-oxide + NADP+ + H2O (R07836, EC 1.14.13.-). Catalysed by monooxygenase: ABTJ_00438, ABTJ_01883.
  Thiobenzamide S-oxide <=> Thiobenzamide S,S-dioxide. Thiobenzamide S-oxide + NADPH + H+ + Oxygen <=> Thiobenzamide S,S-dioxide + NADP+ + H2O (R07837, EC 1.14.13.-). Catalysed by monooxygenase: ABTJ_00438, ABTJ_01883.
  Benzamide <=> Benzoate. Benzamide + H2O <=> Benzoate + Ammonia (R05590, EC 3.5.1.4). Catalysed by amidase: ABTJ_01732.
  Trinitrotoluene <=> 4-Hydroxylamino-2,6-dinitrotoluene. Trinitrotoluene + 2 NADPH + 2 H+ <=> 4-Hydroxylamino-2,6-dinitrotoluene + 2 NADP+ + H2O (R08014, EC 1.-.-.-). Catalysed by nitroreductase / dihydropteridine reductase: ABTJ_01432; N-ethylmaleimide reductase: ABTJ_p2063.
  Trinitrotoluene <=> 4-Hydroxylamino-2,6-dinitrotoluene. Trinitrotoluene + 2 NADH + 2 H+ <=> 4-Hydroxylamino-2,6-dinitrotoluene + 2 NAD+ + H2O (R08017, EC 1.-.-.-). Catalysed by nitroreductase / dihydropteridine reductase: ABTJ_01432; N-ethylmaleimide reductase: ABTJ_p2063.
  Trinitrotoluene <=> 2-Hydroxylamino-4,6-dinitrotoluene. Trinitrotoluene + 2 NADH + 2 H+ <=> 2-Hydroxylamino-4,6-dinitrotoluene + 2 NAD+ + H2O (R08042, EC 1.-.-.-). Catalysed by nitroreductase / dihydropteridine reductase: ABTJ_01432; N-ethylmaleimide reductase: ABTJ_p2063.
  Nerol <=> cis-Citral. Nerol + NADP+ <=> cis-Citral + NADPH + H+ (R08083, EC 1.1.1.183). Catalysed by alcohol/geraniol dehydrogenase (NADP+): ABTJ_00046.
  Links (R)-(+)-Citronellal and Citronellate. (R)-(+)-Citronellal + NAD+ + H2O <=> Citronellate + NADH + H+ (R08087, EC 1.2.1.-). Catalysed by citronellol/citronellal dehydrogenase: ABTJ_00490.
  Citronellate <=> Citronellyl-CoA. Citronellate + CoA + ATP <=> Citronellyl-CoA + AMP + Diphosphate (R08088, EC 6.2.1.-). Catalysed by citronellyl-CoA synthetase: ABTJ_03376.
  Citronellyl-CoA <=> Geranoyl-CoA. Citronellyl-CoA + Acceptor <=> Geranoyl-CoA + Reduced acceptor (R08089, EC 1.3.99.-). Catalysed by citronellyl-CoA dehydrogenase: ABTJ_00492.
  Links (S)-(-)-Citronellal and Citronellate. (S)-(-)-Citronellal + NAD+ + H2O <=> Citronellate + NADH + H+ (R08096, EC 1.2.1.-). Catalysed by citronellol/citronellal dehydrogenase: ABTJ_00490.
  2-Fluorobenzoate <=> 2-Fluorocyclohexadiene-cis,cis-1,2-diol-1-carboxylate. 2-Fluorobenzoate + NADH + H+ + Oxygen <=> 2-Fluorocyclohexadiene-cis,cis-1,2-diol-1-carboxylate + NAD+ (R08100, EC 1.14.12.10). Catalysed by benzoate/toluate 1,2-dioxygenase subunit alpha: ABTJ_02514; benzoate/toluate 1,2-dioxygenase subunit beta: ABTJ_02515; benzoate/toluate 1,2-dioxygenase reductase component: ABTJ_02516.
  2-Fluorobenzoate <=> 6-Fluorocyclohexadiene-cis,cis-1,2-diol-1-carboxylate. 2-Fluorobenzoate + NADH + H+ + Oxygen <=> 6-Fluorocyclohexadiene-cis,cis-1,2-diol-1-carboxylate + NAD+ (R08101, EC 1.14.12.10). Catalysed by benzoate/toluate 1,2-dioxygenase subunit alpha: ABTJ_02514; benzoate/toluate 1,2-dioxygenase subunit beta: ABTJ_02515; benzoate/toluate 1,2-dioxygenase reductase component: ABTJ_02516.
  3-Fluorocatechol <=> 2-Fluoro-cis,cis-muconate. 3-Fluorocatechol + Oxygen <=> 2-Fluoro-cis,cis-muconate (R08114, EC 1.13.11.1). Catalysed by catechol 1,2-dioxygenase: ABTJ_01750.
  4-Fluorocatechol <=> 3-Fluoro-cis,cis-muconate. 4-Fluorocatechol + Oxygen <=> 3-Fluoro-cis,cis-muconate (R08115, EC 1.13.11.1). Catalysed by catechol 1,2-dioxygenase: ABTJ_01750.
  3-Fluoro-cis,cis-muconate <=> 4-Fluoromuconolactone (R08116, EC 5.5.1.1). Catalysed by muconate cycloisomerase: ABTJ_01752.
  3-Fluorobenzoate <=> 3-Fluorocyclohexadiene-cis,cis-1,2-diol-1-carboxylate. 3-Fluorobenzoate + NADH + Oxygen + H+ <=> 3-Fluorocyclohexadiene-cis,cis-1,2-diol-1-carboxylate + NAD+ (R08108, EC 1.14.12.10). Catalysed by benzoate/toluate 1,2-dioxygenase subunit alpha: ABTJ_02514; benzoate/toluate 1,2-dioxygenase subunit beta: ABTJ_02515; benzoate/toluate 1,2-dioxygenase reductase component: ABTJ_02516.
  3-Fluorocyclohexadiene-cis,cis-1,2-diol-1-carboxylate <=> 3-Fluorocatechol. 3-Fluorocyclohexadiene-cis,cis-1,2-diol-1-carboxylate + NAD+ <=> 3-Fluorocatechol + NADH + CO2 + H+ (R08111, EC 1.3.1.25). Catalysed by dihydroxycyclohexadiene carboxylate dehydrogenase: ABTJ_02517.
  3-Fluorobenzoate <=> 5-Fluorocyclohexadiene-cis,cis-1,2-diol-1-carboxylate. 3-Fluorobenzoate + NADH + H+ + Oxygen <=> 5-Fluorocyclohexadiene-cis,cis-1,2-diol-1-carboxylate + NAD+ (R08109, EC 1.14.12.10). Catalysed by benzoate/toluate 1,2-dioxygenase subunit alpha: ABTJ_02514; benzoate/toluate 1,2-dioxygenase subunit beta: ABTJ_02515; benzoate/toluate 1,2-dioxygenase reductase component: ABTJ_02516.
  5-Fluorocyclohexadiene-cis,cis-1,2-diol-1-carboxylate <=> 4-Fluorocatechol. 5-Fluorocyclohexadiene-cis,cis-1,2-diol-1-carboxylate + NAD+ <=> 4-Fluorocatechol + NADH + CO2 + H+ (R08112, EC 1.3.1.25). Catalysed by dihydroxycyclohexadiene carboxylate dehydrogenase: ABTJ_02517.
  4-Fluorobenzoate <=> 4-Fluorocyclohexadiene-cis,cis-1,2-diol-1-carboxylate. 4-Fluorobenzoate + NADH + H+ + Oxygen <=> 4-Fluorocyclohexadiene-cis,cis-1,2-diol-1-carboxylate + NAD+ (R08110, EC 1.14.12.10). Catalysed by benzoate/toluate 1,2-dioxygenase subunit alpha: ABTJ_02514; benzoate/toluate 1,2-dioxygenase subunit beta: ABTJ_02515; benzoate/toluate 1,2-dioxygenase reductase component: ABTJ_02516.
  4-Fluorocyclohexadiene-cis,cis-1,2-diol-1-carboxylate <=> 4-Fluorocatechol. 4-Fluorocyclohexadiene-cis,cis-1,2-diol-1-carboxylate + NAD+ <=> 4-Fluorocatechol + NADH + CO2 + H+ (R08113, EC 1.3.1.25). Catalysed by dihydroxycyclohexadiene carboxylate dehydrogenase: ABTJ_02517.
  Tetrachlorocatechol <=> Tetrachloro-cis,cis-muconate. Tetrachlorocatechol + Oxygen <=> Tetrachloro-cis,cis-muconate (R09134, EC 1.13.11.1). Catalysed by catechol 1,2-dioxygenase: ABTJ_01750.
  (R)-Lactate <=> Methylglyoxal. (R)-Lactate <=> Methylglyoxal + H2O (R09796, EC 4.2.1.130). Catalysed by D-lactate dehydratase / protein deglycase: ABTJ_00698.
  Links beta-Citronellol and (R)-(+)-Citronellal. beta-Citronellol + NAD+ <=> (R)-(+)-Citronellal + NADH + H+ (R10125, EC 1.1.1.-). Catalysed by citronellol/citronellal dehydrogenase: ABTJ_00490.
  Links (-)-Citronellol and (S)-(-)-Citronellal. (-)-Citronellol + NAD+ <=> (S)-(-)-Citronellal + NADH + H+ (R10126, EC 1.1.1.-). Catalysed by citronellol/citronellal dehydrogenase: ABTJ_00490.
  Methanesulfonic acid <=> Sulfite. Methanesulfonic acid + Reduced FMN + Oxygen <=> FMN + Sulfite + H2O + Formaldehyde (R10206, EC 1.14.14.34, 1.14.14.5). Catalysed by FMN reductase: ABTJ_00181; alkanesulfonate monooxygenase: ABTJ_03786.
  2-Aminoethylphosphonate <=> Phosphonoacetaldehyde. 2-Aminoethylphosphonate + Oxygen + H2O <=> Phosphonoacetaldehyde + Ammonia + Hydrogen peroxide (R13389, EC 1.5.3.27). Catalysed by 2-(methylaminoethyl)phosphonate oxidase: ABTJ_02331.
  3,24-Dioxocholest-4-en-26-oyl-CoA <=> 3-Oxochol-4-en-24-oyl-CoA. 3,24-Dioxocholest-4-en-26-oyl-CoA + CoA <=> 3-Oxochol-4-en-24-oyl-CoA + Propanoyl-CoA (R13467, EC 2.3.1.16). Catalysed by acetyl-CoA acyltransferase: ABTJ_03470.
  3,22-Dioxochol-4-en-24-oyl-CoA <=> 3-Oxopregnene-20-carboxyl-CoA. 3,22-Dioxochol-4-en-24-oyl-CoA + CoA <=> 3-Oxopregnene-20-carboxyl-CoA + Acetyl-CoA (R13471, EC 2.3.1.16). Catalysed by acetyl-CoA acyltransferase: ABTJ_03470.
  3-[(3aS,4S,5R,7aS)-5-Hydroxy-7a-methyl-1-oxooctahydro-1H-inden-4-yl]-3-oxopropanoyl-CoA <=> (3aS,4S,5R,7aS)-5-Hydroxy-7a-methyl-1-oxooctahydro-1H-indene-4-carboxyl-CoA + Acetyl-CoA. 3-[(3aS,4S,5R,7aS)-5-Hydroxy-7a-methyl-1-oxooctahydro-1H-inden-4-yl]-3-oxopropanoyl-CoA + CoA <=> (3aS,4S,5R,7aS)-5-Hydroxy-7a-methyl-1-oxooctahydro-1H-indene-4-carboxyl-CoA + Acetyl-CoA (R13479, EC 2.3.1.16). Catalysed by acetyl-CoA acyltransferase: ABTJ_03470.
  9-Carboxy-6-methyl-3,7-dioxononanoyl-CoA <=> 7-Carboxy-4-methyl-5-oxoheptanoyl-CoA. 9-Carboxy-6-methyl-3,7-dioxononanoyl-CoA + CoA <=> 7-Carboxy-4-methyl-5-oxoheptanoyl-CoA + Acetyl-CoA (R13483, EC 2.3.1.16). Catalysed by acetyl-CoA acyltransferase: ABTJ_03470.
  Guanidine <=> Carboxyguanidine. ATP + Guanidine + HCO3- <=> ADP + Orthophosphate + Carboxyguanidine (R13626, EC 6.3.4.26). Catalysed by urea/guanidine carboxylase: ABTJ_02426.
  Carboxyguanidine <=> Urea-1-carboxylate. Carboxyguanidine + H2O <=> Urea-1-carboxylate + Ammonia (R13628, EC 3.5.1.140). Catalysed by carboxyguanidine deiminase: ABTJ_02428; carboxyguanidine deiminase: ABTJ_02427.

[Other genes on the map]
  ABTJ_00607: putative acyl-CoA transferase/carnitine dehydratase [K01796; EC 5.1.99.4]
  ABTJ_02053: ferredoxin, 2Fe-2S type, ISC system [K04755]
  ABTJ_00180: dimethyl sulfone monooxygenase SfnG [K17228; EC 1.14.14.35]

[Modules complete in this genome]
  Pentose phosphate pathway, non-oxidative phase, fructose-6P => ribose-5P (M00007)
  Benzoate degradation, benzoate => catechol / methylbenzoate => methylcatechol (M00551)
  Anthranilate degradation, anthranilate => catechol (M00637)
  Catechol ortho-cleavage, catechol => 3-oxoadipate (M00568)
  Phosphate acetyltransferase-acetate kinase pathway, acetyl-CoA => acetate (M00579)
  CAM (Crassulacean acid metabolism), dark (M00168)
  Methylcitrate cycle (M00982)
